De Novo Triacylglycerol Biosynthesis TG(20:0/22:6(4Z,7Z,10Z,13Z,16Z,19Z)/20:5(5Z,8Z,11Z,14Z,17Z)) (PW171008)

Organism: Rattus norvegicus
Category: Metabolic
Propagated by homology from PW020350

Summary:
A triglyceride (TG, triacylglycerol, TAG, or triacylglyceride) is an ester derived from glycerol and three fatty acids. Triglycerides are the main constituents of body fat in humans and other animals, as well as vegetable fat. They are also present in the blood to enable the bidirectional transference of adipose fat and blood glucose from the liver, and are a major component of human skin oils. (Wikipedia) De novo biosynthesis of triglycerides is also known as the phosphatidic acid pathway, and it is mainly associated with the liver and adipose tissue. All membrane-localized enzymes are coloured dark green in the image. First, dihydroxyacetone phosphate (or glycerone phosphate) from glycolysis is used by the cytosolic enzyme glycerol-3-phosphate dehydrogenase [NAD(+)] to synthesize sn-glycerol 3-phosphate. Second, the mitochondrial outer membrane enzyme glycerol-3-phosphate acyltransferase esterifies an acyl-group to the sn-1 position of sn-glycerol 3-phosphate to form 1-acyl-sn-glycerol 3-phosphate (lysophosphatidic acid or LPA). The next three steps are localized to the endoplasmic reticulum membrane. The enzyme 1-acyl-sn-glycerol-3-phosphate acyltransferase converts LPA into phosphatidic acid (1,2-diacyl-sn-glycerol 3-phosphate) by esterifying an acyl-group to the sn-2 position of the glycerol backbone. Next, magnesium-dependent phosphatidate phosphatase catalyzes the conversion of phosphatidic acid into diacylglycerol. Last, the enzyme diacylglycerol O-acyltransferase synthesizes triacylglycerol from diacylglycerol and a fatty acyl-CoA.

Reactions among these elements:
1. Dihydroxyacetone phosphate + NADH => Glycerol 3-phosphate + NAD; catalyst: Glycerol-3-phosphate dehydrogenase [NAD(+)], cytoplasmic
2. Eicosanoyl-CoA + Glycerol 3-phosphate => Coenzyme A + LysoPA(20:0/0:0); catalyst: Glycerol-3-phosphate acyltransferase (Gpat2)
3. LysoPA(20:0/0:0) + Docosahexaenoyl-CoA => Coenzyme A + PA(20:0/22:6(4Z,7Z,10Z,13Z,16Z,19Z)); catalyst: 1-Acyl-sn-glycerol-3-phosphate acyltransferase
4. PA(20:0/22:6(4Z,7Z,10Z,13Z,16Z,19Z)) + Water => DG(20:0/22:6(4Z,7Z,10Z,13Z,16Z,19Z)/0:0) + Phosphate; catalyst: Phosphatidate phosphatase
5. DG(20:0/22:6(4Z,7Z,10Z,13Z,16Z,19Z)/0:0) + Eicosapentaenoyl-CoA => TG(20:0/22:6(4Z,7Z,10Z,13Z,16Z,19Z)/20:5(5Z,8Z,11Z,14Z,17Z)) + Coenzyme A; catalyst: Diacylglycerol O-acyltransferase

Proteins:
Glycerol-3-phosphate dehydrogenase [NAD(+)], cytoplasmic (Gpd1, Q5I0F4)

Metabolites:
Coenzyme A; DG(20:0/22:6(4Z,7Z,10Z,13Z,16Z,19Z)/0:0); Dihydroxyacetone phosphate; Docosahexaenoyl-CoA; Eicosanoyl-CoA; Eicosapentaenoyl-CoA; Glycerol 3-phosphate; Hydrogen Ion; LysoPA(20:0/0:0); NAD; NADH; PA(20:0/22:6(4Z,7Z,10Z,13Z,16Z,19Z)); Phosphate; TG(20:0/22:6(4Z,7Z,10Z,13Z,16Z,19Z)/20:5(5Z,8Z,11Z,14Z,17Z)); Water